One subsystem of cleanWorkspace (franciscozorrilla/Chalmers-iGEM2018), a genome-scale metabolic model of an organism or community that the file does not name: 19 reactions and 16 genes.

1. HMR_3301, EC 1.3.3.6
   linoleoyl-CoA + oxygen -> H2O2 + trans,cis,cis-2,9,12-octadecatrienoyl-CoA  (system)
   Genes: ACOX3 or ACOX1

2. HMR_3302, EC 4.2.1.17
   H2O + trans,cis,cis-2,9,12-octadecatrienoyl-CoA -> (3S)-3-hydroxylinoleoyl-CoA  (system)
   Genes: HADHA or ECHS1 or EHHADH

3. HMR_3304, EC 1.1.1.211, 1.1.1.35
   (3S)-3-hydroxylinoleoyl-CoA + NAD+ -> 3-oxolinoleoyl-CoA + H+ + NADH  (system)
   Genes: EHHADH or HSD17B4 or HSD17B10 or HADHA or HADH

4. HMR_3305, EC 1.1.1.211, 2.3.1.16
   3-oxolinoleoyl-CoA + CoA -> acetyl-CoA + cis,cis-palmito-7,10-dienoyl-CoA  (system)
   Genes: ACAA1 or MYO5B or HADHA or HADHB or ACAA2

5. HMR_3306, EC 1.3.3.6
   cis,cis-palmito-7,10-dienoyl-CoA + oxygen -> H2O2 + trans,cis,cis-2,7,10-hexadecatrienoyl-CoA  (system)
   Genes: ACOX3 or ACOX1

6. HMR_3307, EC 4.2.1.17
   H2O + trans,cis,cis-2,7,10-hexadecatrienoyl-CoA -> (3S)-3-hydroxy-cis,cis-palmito-7,10-dienoyl-CoA  (system)
   Genes: HADHA or ECHS1 or EHHADH

7. HMR_3309, EC 1.1.1.211, 1.1.1.35
   (3S)-3-hydroxy-cis,cis-palmito-7,10-dienoyl-CoA + NAD+ -> 3-oxo-cis,cis-7,10-hexadecadienoyl-CoA + H+ + NADH  (system)
   Genes: EHHADH or HSD17B4 or HSD17B10 or HADHA or HADH

8. HMR_3310, EC 1.1.1.211, 2.3.1.16
   3-oxo-cis,cis-7,10-hexadecadienoyl-CoA + CoA -> acetyl-CoA + cis,cis-myristo-5,8-dienoyl-CoA  (system)
   Genes: ACAA1 or MYO5B or HADHA or HADHB or ACAA2

9. HMR_3311, EC 1.3.3.6
   cis,cis-myristo-5,8-dienoyl-CoA + oxygen -> H2O2 + trans-2-cis,cis-5,8-tetradecatrienoyl-CoA  (system)
   Genes: ACOX3 or ACOX1

10. HMR_3312, EC 4.2.1.17
   H2O + trans-2-cis,cis-5,8-tetradecatrienoyl-CoA -> 3(S)-hydroxy-(5Z,8Z)-tetradecadienoyl-CoA  (system)
   Genes: HADHA or ECHS1 or EHHADH

11. HMR_3314, EC 1.1.1.211, 1.1.1.35
   3(S)-hydroxy-(5Z,8Z)-tetradecadienoyl-CoA + NAD+ -> 3-oxo-cis,cis-5,8-tetradecadienoyl-CoA + H+ + NADH  (system)
   Genes: EHHADH or HSD17B4 or HSD17B10 or HADHA or HADH

12. HMR_3315, EC 1.1.1.211, 2.3.1.16
   3-oxo-cis,cis-5,8-tetradecadienoyl-CoA + CoA -> acetyl-CoA + cis,cis-3,6-dodecadienoyl-CoA  (system)
   Genes: ACAA1 or MYO5B or HADHA or HADHB or ACAA2

13. HMR_3316, EC 5.3.3.8
   cis,cis-3,6-dodecadienoyl-CoA + oxygen -> H2O2 + trans,cis-lauro-2,6-dienoyl-CoA  (system)
   Genes: EHHADH or ECI1 or ECI2

14. HMR_3317, EC 4.2.1.17
   H2O + trans,cis-lauro-2,6-dienoyl-CoA -> (3S)-3-hydroxydodec-cis-6-enoyl-CoA  (system)
   Genes: HADHA or ECHS1 or EHHADH

15. HMR_3319, EC 1.1.1.211, 1.1.1.35
   (3S)-3-hydroxydodec-cis-6-enoyl-CoA + NAD+ -> 3-oxolaur-6-cis-enoyl-CoA + H+ + NADH  (system)
   Genes: EHHADH or HSD17B4 or HSD17B10 or HADHA or HADH

16. HMR_3320, EC 1.1.1.211, 2.3.1.16
   3-oxolaur-6-cis-enoyl-CoA + CoA -> 4-cis-decenoyl-CoA + acetyl-CoA  (system)
   Genes: ACAA1 or MYO5B or HADHA or HADHB or ACAA2

17. Acyl Coenzyme A Oxidase, EC 1.3.3.6
   4-cis-decenoyl-CoA -> 2-trans-4-cis-decadienoyl-CoA + 2 H+  (system)
   Genes: ACOX3 or ACOX1

18. 2, 4-Dienoyl Coenzyme A Reductase (NADPH), EC 1.3.1.34
   2-trans-4-cis-decadienoyl-CoA + NAD+ -> H+ + NADH + trans-3-decenoyl-CoA  (system)
   Genes: DECR1 or DECR2

19. HMR_3323, EC 5.3.3.8
   (2E)-decenoyl-CoA <-> trans-3-decenoyl-CoA  (system)
   Genes: ECI1 or ECI2 or EHHADH or ECI1 or ECI2

Genes: ACOX3, ACOX1, HADHA, ECHS1, EHHADH, HSD17B4, HSD17B10, HADH, ACAA1, MYO5B, HADHB, ACAA2, ECI1, ECI2, DECR1, DECR2

Subsystem: Beta oxidation of di-unsaturated fatty acids (n-6) (peroxisomal)